Lactobacillus rhamnosus strain B1 (Tjmoutinho/Lactobacillus): Glyoxylate and dicarboxylate metabolism
Organism: Lacticaseibacillus rhamnosus
8 reactions and 10 genes.
The model file names no subsystems; reactions are grouped by the subsystem or pathway that their identifiers have in BiGG, VMH, KEGG or MetaCyc, so a group may be only a fragment of its pathway.

- NAD + Glycerate <=> NADH + H+ + Tartronate semialdehyde in the cytosol. (R)-Glycerate:NAD+ oxidoreductase (EC 1.1.1.60), encoded by 47715_._329_._peg_._3012 or 47715_._329_._peg_._3012.
- NADP + Glycerate <=> NADPH + H+ + Tartronate semialdehyde in the cytosol. (R)-Glycerate:NADP+ oxidoreductase (EC 1.1.1.60), encoded by 47715_._329_._peg_._3012 or 47715_._329_._peg_._3012.
- NAD + Glycine + Tetrahydrofolate <=> NADH + CO2 + NH3 + 5-10-Methylenetetrahydrofolate in the cytosol. glycine synthase (EC 1.4.4.2, 1.8.1.4, 2.1.2.10), encoded by 47715_._329_._peg_._1628.
- 4-Hydroxy-2-oxoglutarate <=> Pyruvate + Glyoxalate in the cytosol. 4-hydroxy-2-oxoglutarate glyoxylate-lyase (pyruvate-forming) (EC 4.1.3.16, 4.1.3.42), encoded by ((47715_._329_._peg_._179 or 47715_._329_._peg_._180 or 47715_._329_._peg_._460 or 47715_._329_._peg_._468) and (47715_._329_._peg_._179 or 47715_._329_._peg_._460)) or (47715_._329_._peg_._179 or 47715_._329_._peg_._460).
- NADP + Glycolate <=> NADPH + Glyoxalate + H+ in the cytosol. Glycolate:NADP+ oxidoreductase (EC 1.1.1.26, 1.1.1.79), encoded by 47715_._329_._peg_._2954 and 47715_._329_._peg_._2954.
- NAD + Glycolate <=> NADH + Glyoxalate + H+ in the cytosol. Glycolate:NAD+ oxidoreductase (EC 1.1.1.26, 1.1.1.29, 1.1.99.14), encoded by (47715_._329_._peg_._2954 and 47715_._329_._peg_._2954) or 47715_._329_._peg_._2954.
- H2O + 2-Phosphoglycolate => Phosphate + Glycolate in the cytosol. 2-Phosphoglycolate phosphohydrolase (EC 3.1.3.18), encoded by 47715_._329_._peg_._1325.
- H+ + Hydroxypyruvate <=> CO2 + Glycolaldehyde in the cytosol. hydroxypyruvate carboxy-lyase (glycolaldehyde-forming) (EC 4.1.1.40), encoded by 47715_._329_._peg_._2408 or 47715_._329_._peg_._2409.